A KEGG organism pathway
Organism: Escherichia coli O18:K1:H7 UTI89 (UPEC) (Prokaryotes > Bacteria > Enterobacteria > Escherichia)
Derived from the reference map by orthology, which does not show that the pathway is active here.

[Reaction sequence 1]
1. 5-Phospho-alpha-D-ribose 1-diphosphate <=> 1-(5-Phospho-D-ribosyl)-ATP. 1-(5-Phospho-D-ribosyl)-ATP + Diphosphate <=> ATP + 5-Phospho-alpha-D-ribose 1-diphosphate (R01071, EC 2.4.2.17). Catalysed by ATP phosphoribosyltransferase: hisG (UTI89_C2292).
2. 1-(5-Phospho-D-ribosyl)-ATP => Phosphoribosyl-AMP. 1-(5-Phospho-D-ribosyl)-ATP + H2O <=> Phosphoribosyl-AMP + Diphosphate (R04035, EC 3.6.1.31). Catalysed by phosphoribosyl-AMP cyclohydrolase / phosphoribosyl-ATP pyrophosphohydrolase: hisI (UTI89_C2299).
3. Phosphoribosyl-AMP => 5-(5-Phospho-D-ribosylaminoformimino)-1-(5-phosphoribosyl)-imidazole-4-carboxamide. Phosphoribosyl-AMP + H2O <=> 5-(5-Phospho-D-ribosylaminoformimino)-1-(5-phosphoribosyl)-imidazole-4-carboxamide (R04037, EC 3.5.4.19). Catalysed by phosphoribosyl-AMP cyclohydrolase / phosphoribosyl-ATP pyrophosphohydrolase: hisI.
4. 5-(5-Phospho-D-ribosylaminoformimino)-1-(5-phosphoribosyl)-imidazole-4-carboxamide <=> N-(5'-Phospho-D-1'-ribulosylformimino)-5-amino-1-(5''-phospho-D-ribosyl)-4-imidazolecarboxamide (R04640, EC 5.3.1.16). Catalysed by phosphoribosylformimino-5-aminoimidazole carboxamide ribotide isomerase: hisA (UTI89_C2297).
5. N-(5'-Phospho-D-1'-ribulosylformimino)-5-amino-1-(5''-phospho-D-ribosyl)-4-imidazolecarboxamide => D-erythro-1-(Imidazol-4-yl)glycerol 3-phosphate. N-(5'-Phospho-D-1'-ribulosylformimino)-5-amino-1-(5''-phospho-D-ribosyl)-4-imidazolecarboxamide + L-Glutamine <=> D-erythro-1-(Imidazol-4-yl)glycerol 3-phosphate + 1-(5'-Phosphoribosyl)-5-amino-4-imidazolecarboxamide + L-Glutamate (R04558, EC 4.3.2.10). Catalysed by imidazole glycerol-phosphate synthase subunit HisF: hisF (UTI89_C2298); imidazole glycerol-phosphate synthase subunit HisH: hisH (UTI89_C2296).
6. D-erythro-1-(Imidazol-4-yl)glycerol 3-phosphate => 3-(Imidazol-4-yl)-2-oxopropyl phosphate. D-erythro-1-(Imidazol-4-yl)glycerol 3-phosphate <=> 3-(Imidazol-4-yl)-2-oxopropyl phosphate + H2O (R03457, EC 4.2.1.19). Catalysed by imidazoleglycerol-phosphate dehydratase / histidinol-phosphatase: hisB (UTI89_C2295).
7. 3-(Imidazol-4-yl)-2-oxopropyl phosphate <=> L-Histidinol phosphate. L-Histidinol phosphate + 2-Oxoglutarate <=> 3-(Imidazol-4-yl)-2-oxopropyl phosphate + L-Glutamate (R03243, EC 2.6.1.9). Catalysed by histidinol-phosphate aminotransferase: hisC (UTI89_C2294).
8. L-Histidinol phosphate => L-Histidinol. L-Histidinol phosphate + H2O <=> L-Histidinol + Orthophosphate (R03013, EC 3.1.3.15). Catalysed by imidazoleglycerol-phosphate dehydratase / histidinol-phosphatase: hisB.
9. L-Histidinol => L-Histidinal. L-Histidinol + NAD+ <=> L-Histidinal + NADH + H+ (R03012, EC 1.1.1.23). Catalysed by histidinol dehydrogenase: hisD (UTI89_C2293).
10. L-Histidinal => L-Histidine. L-Histidinal + H2O + NAD+ <=> L-Histidine + NADH + H+ (R01163, EC 1.1.1.23). Catalysed by histidinol dehydrogenase: hisD.

[Further reactions]
  L-Glutamate + L-Cysteine => gamma-L-Glutamyl-L-cysteine. ATP + L-Glutamate + L-Cysteine <=> ADP + Orthophosphate + gamma-L-Glutamyl-L-cysteine (R00894, EC 6.3.2.2). Catalysed by glutamate---cysteine ligase: gshA (UTI89_C3050).

Name of this pathway: Histidine metabolism - Escherichia coli O18:K1:H7 UTI89 (UPEC)
KEGG pathway eci00340
Class: Metabolism > Amino acid metabolism

[Modules complete in this genome]
  Histidine biosynthesis, PRPP => histidine (M00026)
